Arginine and proline metabolism in Francisella tularensis subsp. holarctica (strain FTNF002-00 / FTA)
Subsystem of Path2Models BMID000000141737, a genome-scale metabolic model of Francisella tularensis subsp. holarctica (strain FTNF002-00 / FTA). It holds 25 reactions and 11 genes.
The model assigns no subsystems; reactions are grouped by the KEGG pathway of their KEGG reaction, so a group may be only a fragment of its pathway. Arrows are two-way because the pipeline did not curate directions.

1. L-Glutamate:ammonia ligase (ADP-forming), EC 6.3.1.2
   H(+) + L-glutamine zwitterion + ADP + phosphate ⇌ NH4(+) + ATP + L-glutamate  (intracellular)
   Genes: FTA_2006 or FTA_2007

2. L-Glutamate:NADP+ oxidoreductase (deaminating), EC 1.4.1.13, 1.4.1.2, 1.4.1.3, 1.4.1.4
   H2O + NADP(+) + L-glutamate ⇌ H(+) + NH4(+) + 2-oxoglutarate + NADPH  (intracellular)
   Genes: FTA_0286 or FTA_0410 or FTA_0834

3. L-erythro-4-hydroxyglutamate:2-oxoglutarate aminotransferase, EC 2.6.1.1, 2.6.1.23
   2-oxoglutarate + 4-hydroxy-L-glutamate(1-) ⇌ L-glutamate + D-4-hydroxy-2-oxoglutarate  (intracellular)
   Genes: FTA_0410 or FTA_0834

4. D-Aspartate:2-oxoglutarate aminotransferase, EC 2.6.1.21
   4-hydroxy-L-glutamate(1-) + oxaloacetate ⇌ D-4-hydroxy-2-oxoglutarate + D-aspartate(1-)  (intracellular)
   Genes: FTA_0410 or FTA_0834

5. L-Glutamine amidohydrolase, EC 1.4.1.13, 1.4.7.1, 3.5.1.2, 3.5.1.38, 4.3.3.6, 6.3.5.4, 6.3.5.5
   H2O + L-glutamine zwitterion ⇌ NH4(+) + L-glutamate  (intracellular)
   Genes: FTA_2007 or FTA_2006

6. (S)-1-pyrroline-5-carboxylate:NAD+ oxidoreductase, EC 1.5.1.-, 1.5.1.12
   2 H2O + (S)-1-pyrroline-5-carboxylate + NAD(+) ⇌ H(+) + NADH(2-) + L-glutamate  (intracellular)
   Genes: FTA_0851

7. (S)-1-pyrroline-5-carboxylate:NADP+ oxidoreductase, EC 1.5.1.12
   2 H2O + (S)-1-pyrroline-5-carboxylate + NADP(+) ⇌ H(+) + NADPH + L-glutamate  (intracellular)
   Genes: FTA_0851

8. L-Glutamate 5-semialdehyde:NAD+ oxidoreductase, EC 1.5.1.12
   H2O + L-glutamic 5-semialdehyde zwitterion + NAD(+) ⇌ 2 H(+) + NADH(2-) + L-glutamate  (intracellular)
   Genes: FTA_0851

9. L-glutamate:NAD+ oxidoreductase (deaminating), EC 1.4.1.2, 1.4.1.3, 1.4.1.4
   H2O + NAD(+) + L-glutamate ⇌ H(+) + NADH(2-) + NH4(+) + 2-oxoglutarate  (intracellular)
   Genes: FTA_0286 or FTA_0410 or FTA_0834

10. L-Proline:NAD+ 5-oxidoreductase, EC 1.5.1.2, 1.5.99.8
   H(+) + H(+) + NADH(2-) + (S)-1-pyrroline-5-carboxylate ⇌ L-proline + NAD(+)  (intracellular)
   Genes: FTA_0582 or FTA_0851

11. trans-4-Hydroxy-L-proline:NAD+ 5-oxidoreductase, EC 1.5.1.12, 1.5.1.2
   H(+) + H(+) + NADH(2-) + 1-pyrroline-3-hydroxy-5-carboxylate ⇌ NAD(+) + trans-4-hydroxy-L-proline zwitterion  (intracellular)
   Genes: FTA_0582

12. trans-4-Hydroxy-L-proline:NADP+ 5-oxidoreductase, EC 1.5.1.12, 1.5.1.2
   H(+) + H(+) + NADPH + 1-pyrroline-3-hydroxy-5-carboxylate ⇌ NADP(+) + trans-4-hydroxy-L-proline zwitterion  (intracellular)
   Genes: FTA_0582

13. trans-4-Hydroxy-L-proline:(acceptor) oxidoreductase, EC 1.5.-.-, 1.5.1.12, 1.5.99.8
   H(+) + FADH2 + 1-pyrroline-3-hydroxy-5-carboxylate ⇌ trans-4-hydroxy-L-proline zwitterion + FAD  (intracellular)
   Genes: FTA_0582

14. L-Proline:NADP+ 5-oxidoreductase, EC 1.5.1.2
   2 H(+) + (S)-1-pyrroline-5-carboxylate + NADPH ⇌ L-proline + NADP(+)  (intracellular)
   Genes: FTA_0582 or FTA_0851

15. L-1-Pyrroline-3-hydroxy-5-carboxylate:NADP+ oxidoreductase, EC 1.5.1.12
   2 H2O + NADP(+) + 1-pyrroline-3-hydroxy-5-carboxylate ⇌ H(+) + 4-hydroxy-L-glutamate(1-) + NADPH  (intracellular)
   Genes: FTA_0851

16. L-1-Pyrroline-3-hydroxy-5-carboxylate:NAD+ oxidoreductase, EC 1.5.1.-, 1.5.1.12
   2 H2O + NAD(+) + 1-pyrroline-3-hydroxy-5-carboxylate ⇌ H(+) + NADH(2-) + 4-hydroxy-L-glutamate(1-)  (intracellular)
   Genes: FTA_0851

17. L-erythro-4-Hydroxyglutamate:NAD+ oxidoreductase, EC 1.5.1.12, 1.5.99.8
   H2O + L-4-hydroxyglutamate semialdehyde + NAD(+) ⇌ 2 H(+) + NADH(2-) + 4-hydroxy-L-glutamate(1-)  (intracellular)
   Genes: FTA_0851

18. 4-aminobutanal:NAD+ 1-oxidoreductase, EC 1.2.1.-, 1.2.1.19, 1.2.1.3
   H2O + 4-ammoniobutanal + NAD(+) ⇌ 2 H(+) + NADH(2-) + 4-aminobutanoate  (intracellular)
   Genes: FTA_1064

19. 4-Aminobutyraldehyde:NAD+ oxidoreductase, EC 1.2.1.3
   H2O + 4-ammoniobutanal + NADP(+) ⇌ 2 H(+) + 4-aminobutanoate + NADPH  (intracellular)
   Genes: FTA_1064

20. N4-Acetylaminobutanal:NAD+ oxidoreductase, EC 1.2.1.3
   2 H(+) + NADH(2-) + 4-acetamidobutanoate ⇌ 4-acetamidobutanal + H2O + NAD(+)  (intracellular)
   Genes: FTA_1064

21. L-proline:(acceptor) oxidoreductase, EC 1.5.99.8
   H(+) + AH2 + (S)-1-pyrroline-5-carboxylate ⇌ L-proline + an oxidized electron acceptor  (intracellular)
   Genes: FTA_0851 or FTA_0582

22. L-ornithine ammonia-lyase (cyclizing; L-proline-forming), EC 4.3.1.12
   L-ornithinium(1+) ⇌ L-proline + NH4(+)  (intracellular)
   Genes: FTA_0612

23. S-adenosyl-L-methionine carboxy-lyase [(5-deoxy-5-adenosyl)(3-aminopropyl)methylsulfonium-forming], EC 4.1.1.50
   H(+) + S-adenosyl-L-methionine ⇌ CO(2) + S-adenosylmethioninaminium  (intracellular)
   Genes: FTA_0524

24. S-adenosylmethioninamine:putrescine 3-aminopropyltransferase, EC 2.5.1.16
   H(+) + spermidine(3+) + 5'-S-methyl-5'-thioadenosine ⇌ putrescine + S-adenosylmethioninaminium  (intracellular)
   Genes: FTA_0525

25. S-adenosylmethioninamine:spermidine 3-aminopropyltransferase, EC 2.5.1.16, 2.5.1.22
   H(+) + 5'-S-methyl-5'-thioadenosine + spermine(4+) ⇌ spermidine(3+) + S-adenosylmethioninaminium  (intracellular)
   Genes: FTA_0525